One subsystem of EMBL GEMs Vibrio cholerae O1 biovar El Tor str N16961, a genome-scale metabolic model of Vibrio cholerae O1 biovar El Tor str N16961: 197 reactions and 11 genes (part 1 of 2).
The model file names no subsystems; reactions are grouped by the subsystem or pathway that their identifiers have in BiGG, VMH, KEGG or MetaCyc, so a group may be only a fragment of its pathway.

reaction | equation | compartment | EC | gene rule | PMID
23cAMP transport via diffusion (extracellular to periplasm) | 2',3'-Cyclic AMP [extracellular space] <-> 2',3'-Cyclic AMP [periplasm] | several | - | NP_230282.1 or NP_231488.1 or NP_233392.1 | -
23cCMP transport via diffusion (extracellular to periplasm) | 2',3'-Cyclic CMP [extracellular space] <-> 2',3'-Cyclic CMP [periplasm] | several | - | NP_230282.1 or NP_231488.1 or NP_233392.1 | -
23cGMP transport via diffusion (extracellular to periplasm) | 2',3'-Cyclic GMP [extracellular space] <-> 2',3'-Cyclic GMP [periplasm] | several | - | NP_230282.1 or NP_231488.1 or NP_233392.1 | -
23cUMP transport via diffusion (extracellular to periplasm) | 2',3'-Cyclic UMP [extracellular space] <-> 2',3'-Cyclic UMP [periplasm] | several | - | NP_230282.1 or NP_231488.1 or NP_233392.1 | -
3AMP transport via diffusion (extracellular to periplasm) | 3'-AMP [extracellular space] <-> 3'-AMP [periplasm] | several | - | NP_230282.1 or NP_231488.1 or NP_233392.1 | -
3CMP transport via diffusion (extracellular to periplasm) | 3'-cmp [extracellular space] <-> 3'-cmp [periplasm] | several | - | NP_230282.1 or NP_231488.1 or NP_233392.1 | -
3GMP transport via diffusion (extracellular to periplasm) | 3'-GMP [extracellular space] <-> 3'-GMP [periplasm] | several | - | NP_230282.1 or NP_231488.1 or NP_233392.1 | -
LalaDgluMdap (tripeptide) transport via diffusion (extracellular to periplasm) | L-alanine-D-glutamate-meso-2,6-diaminoheptanedioate [extracellular space] <-> L-alanine-D-glutamate-meso-2,6-diaminoheptanedioate [periplasm] | several | - | NP_230282.1 or NP_231488.1 or NP_233392.1 | -
3UMP transport via diffusion (extracellular to periplasm) | 3'-UMP [extracellular space] <-> 3'-UMP [periplasm] | several | - | NP_230282.1 or NP_231488.1 or NP_233392.1 | -
4-hydroxyphenylacetaldehyde transport via diffusion (extracellular to periplasm) | 4-Hydroxyphenylacetaldehyde [extracellular space] <-> 4-Hydroxyphenylacetaldehyde [periplasm] | several | - | NP_230282.1 or NP_231488.1 or NP_233392.1 | -
LalaDgluMdapDala (pentapeptide) transport via diffusion (extracellular to periplasm) | L-alanine-D-glutamate-meso-2,6-diaminoheptanedioate-D-alanine [extracellular space] <-> L-alanine-D-glutamate-meso-2,6-diaminoheptanedioate-D-alanine [periplasm] | several | - | NP_230282.1 or NP_231488.1 or NP_233392.1 | -
4-aminobutyrate transport via diffusion (extracellular to periplasm) | 4-Aminobutanoate [extracellular space] <-> 4-Aminobutanoate [periplasm] | several | - | NP_230282.1 or NP_231488.1 or NP_233392.1 | -
Acetaldehyde transport via diffusion (extracellular to periplasm) | Acetaldehyde [extracellular space] <-> Acetaldehyde [periplasm] | several | - | NP_230282.1 or NP_231488.1 or NP_233392.1 | -
N-acetyl-D-galactosamine 1-phosphate transport via diffusion (extracellular to periplasm) | N-Acetyl-D-galactosamine 1-phosphate [extracellular space] <-> N-Acetyl-D-galactosamine 1-phosphate [periplasm] | several | - | NP_230282.1 or NP_231488.1 or NP_233392.1 | -
N-acetyl-D-glucosamine 1-phosphate transport via diffusion (extracellular to periplasm) | N-Acetyl-D-glucosamine 1-phosphate [extracellular space] <-> N-Acetyl-D-glucosamine 1-phosphate [periplasm] | several | - | NP_230282.1 or NP_231488.1 or NP_233392.1 | -
N-Acetyl-D-glucosamine transport via diffusion (extracellular to periplasm) | N-Acetyl-D-glucosamine [extracellular space] <-> N-Acetyl-D-glucosamine [periplasm] | several | - | NP_230282.1 or NP_231488.1 or NP_233392.1 | -
N-acetylmuramate transport via diffusion (extracellular to periplasm) | N-Acetylmuramate [extracellular space] -> N-Acetylmuramate [periplasm] | several | - | NP_230282.1 or NP_231488.1 or NP_233392.1 | -
O-Acetyl-L-serine transport via diffusion (extracellular to periplasm) | O-Acetyl-L-serine [extracellular space] <-> O-Acetyl-L-serine [periplasm] | several | - | NP_230282.1 or NP_231488.1 or NP_233392.1 | -
Acetate transport via diffusion (extracellular to periplasm) | Acetate [extracellular space] <-> Acetate [periplasm] | several | - | NP_230282.1 or NP_230654.1 or NP_231488.1 or NP_233048.1 or NP_233392.1 | -
Adenine transport via diffusion (extracellular to periplasm) | Adenine [extracellular space] <-> Adenine [periplasm] | several | - | NP_230282.1 or NP_231488.1 or NP_233392.1 | -
Agmatine transport via diffusion (extracellular to periplasm) | Agmatine [extracellular space] <-> Agmatine [periplasm] | several | - | NP_230282.1 or NP_231488.1 or NP_233392.1 | -
D-alanyl-D-alanine (DalaDala) transport via diffusion (extracellular to periplasm) | D-Alanyl-D-alanine [extracellular space] <-> D-Alanyl-D-alanine [periplasm] | several | - | NP_230282.1 or NP_231488.1 or NP_233392.1 | -
L-alanine transport via diffusion (extracellular to periplasm) | L-Alanine [extracellular space] <-> L-Alanine [periplasm] | several | - | NP_230282.1 or NP_231488.1 or NP_233392.1 | -
Allantoin transport via diffusion (extracellular to periplasm) | Allantoin [extracellular space] <-> Allantoin [periplasm] | several | - | NP_230282.1 or NP_231488.1 or NP_233392.1 | -
AMP transport via diffusion (extracellular to periplasm) | AMP [extracellular space] <-> AMP [periplasm] | several | - | NP_230282.1 or NP_231488.1 or NP_233392.1 | -
GlcNAc-anhMurNAc transport via diffusion (extracellular to periplasm) | N-Acetyl-D-glucosamine(anhydrous)N-Acetylmuramic acid [extracellular space] <-> N-Acetyl-D-glucosamine(anhydrous)N-Acetylmuramic acid [periplasm] | several | - | NP_230282.1 or NP_231488.1 or NP_233392.1 | -
L-arabinose transport via diffusion (extracellular to periplasm) | L-Arabinose [extracellular space] <-> L-Arabinose [periplasm] | several | - | NP_230282.1 or NP_231488.1 or NP_233392.1 | -
Arbutin transport via diffusion (extracellular to periplasm) | Arbutin [extracellular space] -> Arbutin [periplasm] | several | - | NP_230282.1 or NP_231488.1 or NP_233392.1 | -
L-arginine transport via diffusion (extracellular to periplasm) | L-Arginine [extracellular space] <-> L-Arginine [periplasm] | several | - | NP_230282.1 or NP_231488.1 or NP_233392.1 | -
L-ascorbate transport via diffusion (extracellular to periplasm) | L-Ascorbate [extracellular space] <-> L-Ascorbate [periplasm] | several | - | NP_230282.1 or NP_231488.1 or NP_233392.1 | -
L-asparagine transport via diffusion (extracellular to periplasm) | L-Asparagine [extracellular space] <-> L-Asparagine [periplasm] | several | - | NP_230282.1 or NP_231488.1 or NP_233392.1 | -
Arsenite transport via diffusion (extracellular to periplasm) | Arsenite [extracellular space] <-> Arsenite [periplasm] | several | - | NP_230282.1 or NP_231488.1 or NP_233392.1 | -
L-aspartate transport via diffusion (extracellular to periplasm) | L-Aspartate [extracellular space] <-> L-Aspartate [periplasm] | several | - | NP_230282.1 or NP_231488.1 or NP_233392.1 | -
Butyrate transport via diffusion (extracellular to periplasm) | Butyrate (n-C4:0) [extracellular space] <-> Butyrate (n-C4:0) [periplasm] | several | - | NP_230282.1 or NP_230654.1 or NP_231488.1 or NP_233048.1 or NP_233392.1 | -
Calcium (Ca+2) transport via diffusion (extracellular to periplasm) | Calcium [extracellular space] <-> Calcium [periplasm] | several | 3.6.3.8 | NP_230282.1 or NP_230654.1 or NP_231488.1 or NP_233048.1 or NP_233392.1 | -
Cadmium (Cd+2) transport via diffusion (extracellular to periplasm) | Cadmium [extracellular space] <-> Cadmium [periplasm] | several | - | NP_230282.1 or NP_230654.1 or NP_231488.1 or NP_233048.1 or NP_233392.1 | -
L-Cysteinylglycine transport via diffusion (extracellular to periplasm) | Cys-Gly [extracellular space] <-> Cys-Gly [periplasm] | several | - | NP_230282.1 or NP_231488.1 or NP_233392.1 | -
Choline transport via diffusion (extracellular to periplasm) | Choline [extracellular space] <-> Choline [periplasm] | several | - | NP_230282.1 or NP_231488.1 or NP_233392.1 | -
Chitobiose transport via diffusion (extracellular to periplasm) | N,N'-diacetylchitobiose [extracellular space] <-> N,N'-diacetylchitobiose [periplasm] | several | - | NP_230282.1 or NP_231488.1 or NP_233392.1 | -
Cellobiose transport transport via diffusion extracellular to periplasm | Cellobiose [extracellular space] <-> Cellobiose [periplasm] | several | - | NP_229926.1 or NP_230282.1 or NP_231488.1 or NP_232500.1 or NP_233392.1 | -
Cellobiose transport via permease | Cellobiose [periplasm] -> Cellobiose [cytosol] | several | - | - | -
Chloride (Cl-1) transport via diffusion (extracellular to periplasm) | Chloride [extracellular space] <-> Chloride [periplasm] | several | - | NP_230282.1 or NP_230654.1 or NP_231488.1 or NP_233048.1 or NP_233392.1 | -
CMP transport via diffusion (extracellular to periplasm) | CMP [extracellular space] <-> CMP [periplasm] | several | - | NP_230282.1 or NP_231488.1 or NP_233392.1 | -
Chloramphenicol transport via diffusion (extracellular to periplasm) | Chloramphenicol [extracellular space] <-> Chloramphenicol [periplasm] | several | - | NP_230282.1 or NP_231488.1 or NP_233392.1 | -
CO2 transport via diffusion (extracellular to periplasm) | CO2 [extracellular space] <-> CO2 [periplasm] | several | - | NP_230282.1 or NP_230654.1 or NP_231488.1 or NP_233048.1 or NP_233392.1 | -
Cobalt (Co+2) transport via diffusion (extracellular to periplasm) | Co2+ [extracellular space] <-> Co2+ [periplasm] | several | - | NP_230282.1 or NP_230654.1 or NP_231488.1 or NP_233048.1 or NP_233392.1 | -
Copper (Cu+2) transport via diffusion (extracellular to periplasm) | Cu2+ [extracellular space] <-> Cu2+ [periplasm] | several | - | NP_230282.1 or NP_230654.1 or NP_231488.1 or NP_233048.1 or NP_233392.1 | -
Cyanide transport via diffusion (extracellular to periplasm) | Hydrogen cyanide [extracellular space] <-> Hydrogen cyanide [periplasm] | several | - | NP_230282.1 or NP_231488.1 or NP_233392.1 | -
L-cysteine transport via diffusion (extracellular to periplasm) | L-Cysteine [extracellular space] <-> L-Cysteine [periplasm] | several | - | NP_230282.1 or NP_231488.1 or NP_233392.1 | -
Cytidine transport via diffusion (extracellular to periplasm) | Cytidine [extracellular space] <-> Cytidine [periplasm] | several | - | NP_230282.1 or NP_231488.1 or NP_233392.1 | -
D-Alanine transport via diffusion (extracellular to periplasm) | D-Alanine [extracellular space] <-> D-Alanine [periplasm] | several | - | NP_230282.1 or NP_231488.1 or NP_233392.1 | -
DAMP transport via diffusion (extracellular to periplasm) | DAMP [extracellular space] <-> DAMP [periplasm] | several | - | NP_230282.1 or NP_231488.1 or NP_233392.1 | -
1,5-Diaminopentane transport via diffusion (extracellular to periplasm) | 1,5-Diaminopentane [extracellular space] <-> 1,5-Diaminopentane [periplasm] | several | - | NP_230282.1 or NP_231488.1 or NP_233392.1 | -
D-arabinose transport via diffusion (extracellular to periplasm) | D Arabinose [extracellular space] <-> D Arabinose [periplasm] | several | - | NP_229926.1 or NP_230282.1 or NP_231488.1 or NP_232500.1 or NP_233392.1 | -
Decanoate transport via diffusion (extracellular to periplasm) | Decanoate (n-C10:0) [extracellular space] <-> Decanoate (n-C10:0) [periplasm] | several | - | NP_230282.1 or NP_231488.1 or NP_233392.1 | -
DCMP transport via diffusion (extracellular to periplasm) | DCMP [extracellular space] <-> DCMP [periplasm] | several | - | NP_230282.1 or NP_231488.1 or NP_233392.1 | -
DGMP transport via diffusion (extracellular to periplasm) | DGMP [extracellular space] <-> DGMP [periplasm] | several | - | NP_230282.1 or NP_231488.1 or NP_233392.1 | -
Deoxyguanosine transport via diffusion (extracellular to periplasm) | Deoxyguanosine [extracellular space] <-> Deoxyguanosine [periplasm] | several | - | NP_230282.1 or NP_231488.1 or NP_233392.1 | -
Dihydroxyacetone transport via diffusion (extracellular to periplasm) | Dihydroxyacetone [extracellular space] <-> Dihydroxyacetone [periplasm] | several | - | NP_230282.1 or NP_231488.1 or NP_233392.1 | -
DIMP transport via diffusion (extracellular to periplasm) | DIMP [extracellular space] <-> DIMP [periplasm] | several | - | NP_230282.1 or NP_231488.1 or NP_233392.1 | -
Deoxyinosine transport via diffusion (extracellular to periplasm) | Deoxyinosine [extracellular space] <-> Deoxyinosine [periplasm] | several | - | NP_230282.1 or NP_231488.1 or NP_233392.1 | -
D-lactate transport via diffusion (extracellular to periplasm) | D-Lactate [extracellular space] <-> D-Lactate [periplasm] | several | - | NP_230282.1 or NP_231488.1 or NP_233392.1 | -
Dimethyl sulfoxide transport via diffusion (extracellular to periplasm) | Dimethyl sulfoxide [extracellular space] <-> Dimethyl sulfoxide [periplasm] | several | - | NP_230282.1 or NP_231488.1 or NP_233392.1 | -
Dimethyl sulfide transport via diffusion (extracellular to periplasm) | Dimethyl sulfide [extracellular space] <-> Dimethyl sulfide [periplasm] | several | - | NP_230282.1 or NP_231488.1 or NP_233392.1 | -
Doxorubicin transport via diffusion (extracellular to periplasm) | Doxorubicin [extracellular space] <-> Doxorubicin [periplasm] | several | - | NP_230282.1 or NP_231488.1 or NP_233392.1 | -
DTMP transport via diffusion (extracellular to periplasm) | DTMP [extracellular space] <-> DTMP [periplasm] | several | - | NP_230282.1 or NP_231488.1 or NP_233392.1 | -
DUMP transport via diffusion (extracellular to periplasm) | DUMP [extracellular space] <-> DUMP [periplasm] | several | - | NP_230282.1 or NP_231488.1 or NP_233392.1 | -
Ethanolamine transport via diffusion (extracellular) | Ethanolamine [extracellular space] <-> Ethanolamine [periplasm] | several | - | NP_230282.1 or NP_231488.1 or NP_233392.1 | -
Ethanol transport via diffusion (extracellular to periplasm) | Ethanol [extracellular space] <-> Ethanol [periplasm] | several | - | NP_230282.1 or NP_230654.1 or NP_231488.1 or NP_233048.1 or NP_233392.1 | -
Formaldehyde transport via diffusion (extracellular to periplasm) | Formaldehyde [extracellular space] <-> Formaldehyde [periplasm] | several | - | NP_230282.1 or NP_231488.1 or NP_233392.1 | -
Iron (II) transport via diffusion (extracellular to periplasm) | Fe2+ [extracellular space] <-> Fe2+ [periplasm] | several | - | NP_230282.1 or NP_230654.1 or NP_231488.1 or NP_233048.1 or NP_233392.1 | -
Iron (III) transport via diffusion (extracellular to periplasm) | Fe3+ [extracellular space] <-> Fe3+ [periplasm] | several | - | NP_230282.1 or NP_230654.1 or NP_231488.1 or NP_233048.1 or NP_233392.1 | -
Formamide transport via diffusion extracellular to periplasm | Formamide [extracellular space] <-> Formamide [periplasm] | several | - | NP_229926.1 or NP_230282.1 or NP_231488.1 or NP_233392.1 | -
Formate transport via diffusion (extracellular to periplasm) | Formate [extracellular space] <-> Formate [periplasm] | several | - | NP_230282.1 or NP_230654.1 or NP_231488.1 or NP_233048.1 or NP_233392.1 | -
D-fructose transport via diffusion (extracellular to periplasm) | D-Fructose [extracellular space] <-> D-Fructose [periplasm] | several | - | NP_230282.1 or NP_231488.1 or NP_233392.1 | -
Fumarate transport via diffusion (extracellular to periplasm) | Fumarate [extracellular space] <-> Fumarate [periplasm] | several | - | NP_230282.1 or NP_231488.1 or NP_233392.1 | -
Fusidic acid transport via diffusion (extracellular to periplasm) | Fusidic acid [extracellular space] <-> Fusidic acid [periplasm] | several | - | NP_230282.1 or NP_231488.1 or NP_233392.1 | -
D-glucose 1-phosphate transport via diffusion | D-Glucose 1-phosphate [extracellular space] <-> D-Glucose 1-phosphate [periplasm] | several | - | NP_230282.1 or NP_231488.1 or NP_233392.1 | -
Glycero-3-phosphocholine transport via diffusion (extracellular to periplasm) | Sn-Glycero-3-phosphocholine [extracellular space] <-> Sn-Glycero-3-phosphocholine [periplasm] | several | - | NP_230282.1 or NP_231488.1 or NP_233392.1 | -
Glycero-3-phosphoethanolamine transport via diffusion (extracellular to periplasm) | Sn-Glycero-3-phosphoethanolamine [extracellular space] <-> Sn-Glycero-3-phosphoethanolamine [periplasm] | several | - | NP_230282.1 or NP_231488.1 or NP_233392.1 | -
Glycerophoglycerol transport via diffusion (extracellular to periplasm) | Glycerophosphoglycerol [extracellular space] <-> Glycerophosphoglycerol [periplasm] | several | - | NP_230282.1 or NP_231488.1 or NP_233392.1 | -
Glycero-3-phospho-1-inositol transport via diffusion (extracellular to periplasm) | Sn-Glycero-3-phospho-1-inositol [extracellular space] <-> Sn-Glycero-3-phospho-1-inositol [periplasm] | several | - | NP_230282.1 or NP_231488.1 or NP_233392.1 | -
Glycerophosphserine transport via diffusion (extracellular to periplasm) | Glycerophosphoserine [extracellular space] <-> Glycerophosphoserine [periplasm] | several | - | NP_230282.1 or NP_231488.1 or NP_233392.1 | -
D-galactose 1-phosphate transport via diffusion (extracellular to periplasm) | Alpha-D-Galactose 1-phosphate [extracellular space] <-> Alpha-D-Galactose 1-phosphate [periplasm] | several | - | NP_230282.1 or NP_231488.1 or NP_233392.1 | -
Beta D-galactose transport via diffusion (extracellular to periplasm) | Beta D-Galactose [extracellular space] <-> Beta D-Galactose [periplasm] | several | - | NP_230282.1 or NP_231488.1 or NP_233392.1 | -
D-galactose transport via diffusion (extracellular to periplasm) | D-Galactose [extracellular space] <-> D-Galactose [periplasm] | several | - | NP_230282.1 or NP_231488.1 or NP_233392.1 | -
Galactitol transport via diffusion (extracellular to periplasm) | Galactitol [extracellular space] <-> Galactitol [periplasm] | several | - | NP_230282.1 or NP_231488.1 or NP_233392.1 | -
D-gluconate transport via diffusion (extracellular to periplasm) | D-Gluconate [extracellular space] <-> D-Gluconate [periplasm] | several | - | NP_230282.1 or NP_231488.1 or NP_233392.1 | -
Glucose transport via diffusion (extracellular to periplasm) | D-Glucose [extracellular space] <-> D-Glucose [periplasm] | several | - | NP_230282.1 or NP_231488.1 or NP_233392.1 or NP_233412.1 | -
D-glucuronate 1-phosphate transport via diffusion (extracellular to periplasm) | D-Glucuronate 1-phosphate [extracellular space] <-> D-Glucuronate 1-phosphate [periplasm] | several | - | NP_230282.1 or NP_231488.1 or NP_233392.1 | -
D-glucuronat transport via diffusion (extracellular to periplasm) | D-Glucuronate [extracellular space] <-> D-Glucuronate [periplasm] | several | - | NP_230282.1 or NP_230654.1 or NP_231488.1 or NP_233048.1 or NP_233392.1 | -
L-glutamine transport via diffusion (extracellular to periplasm) | L-Glutamine [extracellular space] <-> L-Glutamine [periplasm] | several | - | NP_230282.1 or NP_231488.1 or NP_233392.1 | -
L-glutamate transport via diffusion (extracellular to periplasm) | L-Glutamate [extracellular space] <-> L-Glutamate [periplasm] | several | - | NP_230282.1 or NP_231488.1 or NP_233392.1 | -
Glyceraldehyde transport via diffusion (extracellular to periplasm) | D-Glyceraldehyde [extracellular space] <-> D-Glyceraldehyde [periplasm] | several | - | NP_230282.1 or NP_231488.1 or NP_233392.1 | -
Glycine betaine transport via diffusion (extracellular to periplasm) | Glycine betaine [extracellular space] <-> Glycine betaine [periplasm] | several | - | NP_230282.1 or NP_231488.1 or NP_233392.1 | -
Glycerol-2-phosphate transport via diffusion (extracellular to periplasm) | Glycerol 2-phosphate [extracellular space] <-> Glycerol 2-phosphate [periplasm] | several | - | NP_230282.1 or NP_231488.1 or NP_233392.1 | -
Glycerol-3-phosphate transport via diffusion (extracellular to periplasm) | Glycerol 3-phosphate [extracellular space] <-> Glycerol 3-phosphate [periplasm] | several | - | NP_230282.1 or NP_231488.1 or NP_233392.1 | -
Glycolate transport via diffusion (extracellular to periplasm) | Glycolate [extracellular space] <-> Glycolate [periplasm] | several | - | NP_230282.1 or NP_231488.1 or NP_233392.1 | -

Subsystem: Transport, Outer Membrane Porin